Anaplerotic Reactions in an organism or community that the file does not name
Subsystem of target_model_Cluster16_t1pks_otherks_t2pks (kaist-sbml/gem), a genome-scale metabolic model of an organism or community that the file does not name. It holds 8 reactions and 9 genes.

- Isocitrate => Succinate + Glyoxylate in the cytoplasm. Isocitrate lyase (EC 4.1.3.1), encoded by SAP1_RS10780.
- H2O + Glyoxylate + Acetyl-CoA => L-Malate + H+ + CoA in the cytoplasm. malate synthase (EC 2.3.3.9), encoded by SAP1_RS10785 or SAP1_RS10565.
- NAD+ + L-Malate => CO2 + NADH + Pyruvate in the cytoplasm. malic enzyme (NAD) (EC 1.1.1.38, 1.1.1.39), encoded by SAP1_RS26510 or SAP1_RS15545.
- NADP+ + L-Malate => Pyruvate + NADPH + CO2 in the cytoplasm. malic enzyme (NADP) (EC 1.1.1.40), encoded by SAP1_RS26510 or SAP1_RS15545.
- H2O + Diphosphate => H+ + 2 Phosphate in the cytoplasm. inorganic diphosphatase (EC 3.6.1.1), encoded by SAP1_RS24150.
- Diphosphate [cytoplasm] + H2O [cytoplasm] => H+ [extracellular] + 2 Phosphate [cytoplasm]. inorganic diphosphatase (one proton translocation) (EC 3.6.1.1), encoded by SAP1_RS23915.
- GTP + Oxaloacetate => CO2 + Phosphoenolpyruvate + GDP in the cytoplasm. phosphoenolpyruvate carboxykinase (GTP), encoded by SAP1_RS17075.
- H2O + CO2 + Phosphoenolpyruvate => Oxaloacetate + Phosphate + H+ in the cytoplasm. phosphoenolpyruvate carboxylase (EC 4.1.1.31), encoded by SAP1_RS18490.

Genes: SAP1_RS10780, SAP1_RS10785, SAP1_RS10565, SAP1_RS26510, SAP1_RS15545, SAP1_RS17075, SAP1_RS24150, SAP1_RS23915, SAP1_RS18490